# De Novo Triacylglycerol Biosynthesis TG(i-22:0/21:0/i-12:0) (SMP0041887, PW042791)

Organism: Homo sapiens
Category: Metabolic

## Description
A triglyceride (TG, triacylglycerol, TAG, or triacylglyceride) is an ester derived from glycerol and three fatty acids. Triglycerides are the main constituents of body fat in humans and other animals, as well as vegetable fat. They are also present in the blood to enable the bidirectional transference of adipose fat and blood glucose from the liver, and are a major component of human skin oils. (Wikipedia) De novo biosynthesis of triglycerides is also known as the phosphatidic acid pathway, and it is mainly associated with the liver and adipose tissue. All membrane-localized enzymes are coloured dark green in the image. First, dihydroxyacetone phosphate (or glycerone phosphate) from glycolysis is used by the cytosolic enzyme glycerol-3-phosphate dehydrogenase [NAD(+)] to synthesize sn-glycerol 3-phosphate. Second, the mitochondrial outer membrane enzyme glycerol-3-phosphate acyltransferase esterifies an acyl-group to the sn-1 position of sn-glycerol 3-phosphate to form 1-acyl-sn-glycerol 3-phosphate (lysophosphatidic acid or LPA). The next three steps are localized to the endoplasmic reticulum membrane. The enzyme 1-acyl-sn-glycerol-3-phosphate acyltransferase converts LPA into phosphatidic acid (1,2-diacyl-sn-glycerol 3-phosphate) by esterifying an acyl-group to the sn-2 position of the glycerol backbone. Next, magnesium-dependent phosphatidate phosphatase catalyzes the conversion of phosphatidic acid into diacylglycerol. Last, the enzyme diacylglycerol O-acyltransferase synthesizes triacylglycerol from diacylglycerol and a fatty acyl-CoA.

## Reactions and transport
1. NADH + Dihydroxyacetone phosphate + Hydrogen Ion => NAD + Glycerol 3-phosphate; enzyme: Glycerol-3-phosphate dehydrogenase [NAD(+)], cytoplasmic (GPD1)
2. Isodocosanoyl-CoA + Glycerol 3-phosphate => Coenzyme A + LPA(i-22:0/0:0); enzyme: Glycerol-3-phosphate acyltransferase 1, mitochondrial (GPAM)
3. Heneicosanoyl-CoA + LPA(i-22:0/0:0) => Coenzyme A + PA(i-22:0/21:0); enzyme: 1-acyl-sn-glycerol-3-phosphate acyltransferase alpha (AGPAT1)
4. Water + PA(i-22:0/21:0) => DG(i-22:0/21:0/0:0) + Phosphate; enzyme: Phosphatidate phosphatase LPIN1 (LPIN1)
5. DG(i-22:0/21:0/0:0) + Isododecanoyl-CoA => TG(i-22:0/21:0/i-12:0) + Coenzyme A; enzyme: Diacylglycerol O-acyltransferase 1 (DGAT1)

## Linked pathways
Glycolysis via Dihydroxyacetone phosphate

## Proteins
Glycerol-3-phosphate acyltransferase 1, mitochondrial (GPAM, Q9HCL2); Glycerol-3-phosphate dehydrogenase [NAD(+)], cytoplasmic (GPD1, P21695); 1-acyl-sn-glycerol-3-phosphate acyltransferase alpha (AGPAT1, Q99943); Diacylglycerol O-acyltransferase 1 (DGAT1, O75907); Phosphatidate phosphatase LPIN1 (LPIN1, Q14693)

## Metabolites
Coenzyme A; DG(i-22:0/21:0/0:0); Dihydroxyacetone phosphate; Glycerol 3-phosphate; Heneicosanoyl-CoA; Hydrogen Ion; Isodocosanoyl-CoA; Isododecanoyl-CoA; LPA(i-22:0/0:0); NAD; NADH; PA(i-22:0/21:0); Phosphate; TG(i-22:0/21:0/i-12:0); Water

## References
PMID 18238778, PMID 21873652, PMID 16214399, PMID 8944226, PMID 24549054, PMID 7772607, PMID 14702039, PMID 17974005